Mada85 (Talon-Jost/SynCom): beta-alanine biosynthesis I
Organism: an organism or community that the file does not name
3 reactions and 9 genes.

- H2O + O2 + Tryptamine -> H2O2 + NH3 + Indoleacetaldehyde in the cytosol. Tryptamine:oxygen oxidoreductase(deaminating)(flavin-containing) (EC 1.4.3.4, 1.4.3.9), encoded by gnl_DSMZ_unitig_0_quiver_consensus_1237589_1238872.
- H2O + Betaine aldehyde + NAD -> 2 H+ + NADH + BET in the cytosol. p-cumic alcohol:NAD+ oxidoreductase (EC 1.2.1.8), encoded by gnl_DSMZ_unitig_0_quiver_consensus_1029169_1030602 or gnl_DSMZ_unitig_0_quiver_consensus_1041515_1042930 or gnl_DSMZ_unitig_0_quiver_consensus_1609683_1608088 or gnl_DSMZ_unitig_0_quiver_consensus_1611203_1609761 or gnl_DSMZ_unitig_0_quiver_consensus_2522856_2521441 or gnl_DSMZ_unitig_0_quiver_consensus_2972428_2973930 or gnl_DSMZ_unitig_0_quiver_consensus_3159363_3157924 or gnl_DSMZ_unitig_0_quiver_consensus_3275098_3273671.
- H2O + Betaine aldehyde + NADP <-> 2 H+ + NADPH + BET in the cytosol. p-Cumic alcohol:NADP+ oxidoreductase (EC 1.2.1.8), encoded by gnl_DSMZ_unitig_0_quiver_consensus_1029169_1030602 or gnl_DSMZ_unitig_0_quiver_consensus_1041515_1042930 or gnl_DSMZ_unitig_0_quiver_consensus_1609683_1608088 or gnl_DSMZ_unitig_0_quiver_consensus_1611203_1609761 or gnl_DSMZ_unitig_0_quiver_consensus_2522856_2521441 or gnl_DSMZ_unitig_0_quiver_consensus_2972428_2973930 or gnl_DSMZ_unitig_0_quiver_consensus_3159363_3157924 or gnl_DSMZ_unitig_0_quiver_consensus_3275098_3273671.